SRR9275024.asm1 (Gibbons-Lab/2021_microbiome_course_data): Nicotinate and nicotinamide metabolism
Organism: an organism or community that the file does not name
3 reactions and 2 genes.
The model file names no subsystems; reactions are grouped by the subsystem or pathway that their identifiers have in BiGG, VMH, KEGG or MetaCyc, so a group may be only a fragment of its pathway.

reaction | equation | compartment | EC | gene rule | PMID
L-aspartate oxidase | L-Aspartate + NAD+ -> 2 H+ + Iminoaspartate + NADH | cytosol | 1.4.1.21 | k141_56_8 | -
L-aspartate oxidase | L-Aspartate + NADP+ -> 2 H+ + Iminoaspartate + NADPH | cytosol | 1.4.1.21 | k141_56_8 | -
NAPRTase (rev) | H+ + Nicotinate + 5-Phospho-alpha-D-ribose 1-diphosphate <-> Nicotinate D-ribonucleotide + Diphosphate | cytosol | 2.4.2.11 | k141_50_1 | -

Genes: k141_56_8, k141_50_1